One subsystem of AGORA2 Bacteroides dorei ERR2221252, a genome-scale metabolic model of Bacteroides dorei ERR2221252, version 2.01: 10 reactions and 9 genes.

1. acyl-carrier protein synthase, EC 2.7.8.7
   apoprotein + CoA => acyl carrier protein + H+ + adenosine 3,5-bismonophosphate(4-)  (cytosol)

2. 3-methyl-2-oxobutanoate hydroxymethyltransferase, EC 2.1.2.11
   3-methyl-2-oxobutanoate + H2O + 5,10-Methylenetetrahydrofolate => 2-Dehydropantoate + 5,6,7,8-Tetrahydrofolate  (cytosol)
   Genes: ERR2221252.contigs.RAST.CDS.904

3. 2 dehydropantoate 2 reductase, EC 1.1.1.169
   2-Dehydropantoate + H+ + NADPH <=> NADP+ + (R)-Pantoate  (cytosol)
   Genes: ERR2221252.contigs.RAST.CDS.3539 or ERR2221252.contigs.RAST.CDS.3965

4. pantothenate synthase, EC 6.3.2.1
   beta-alanine + ATP + (R)-Pantoate => AMP + H+ + (R)-Pantothenate + Diphosphate  (cytosol)
   Genes: ERR2221252.contigs.RAST.CDS.3995

5. Pantothenate Kinase, EC 2.7.1.33
   ATP + (R)-Pantothenate => D-4-Phosphopantothenate + ADP + H+  (cytosol)
   Genes: ERR2221252.contigs.RAST.CDS.3529 or ERR2221252.contigs.RAST.CDS.681

6. Phosphopantothenate-Cysteine Ligase, EC 6.3.2.-, 6.3.2.5
   D-4-Phosphopantothenate + ATP + L-cysteine => N-((R)-4-Phosphopantothenoyl)-L-cysteine + AMP + H+ + Diphosphate  (cytosol)
   Genes: ERR2221252.contigs.RAST.CDS.3989

7. Phosphopantothenoylcysteine Decarboxylase, EC 4.1.1.36
   N-((R)-4-Phosphopantothenoyl)-L-cysteine + H+ => CO2 + Pantetheine 4-phosphate  (cytosol)
   Genes: ERR2221252.contigs.RAST.CDS.3989 and ERR2221252.contigs.RAST.CDS.3989

8. Phosphopantetheine Adenylyltransferase (Ec 2.7.7.3)
   ATP + H+ + Pantetheine 4-phosphate => Dephospho-CoA + Diphosphate  (cytosol)
   Genes: ERR2221252.contigs.RAST.CDS.3930

9. Dephospho Coenzyme A Kinase, EC 2.7.1.24
   ATP + Dephospho-CoA => ADP + CoA + H+  (cytosol)
   Genes: ERR2221252.contigs.RAST.CDS.699

10. (R)-4-Phosphopantothenate:L-Cysteine Ligase Ec:6.3.2.5
   D-4-Phosphopantothenate + CTP + L-cysteine => N-((R)-4-Phosphopantothenoyl)-L-cysteine + CMP + H+ + Diphosphate  (cytosol)
   Genes: ERR2221252.contigs.RAST.CDS.3989

Genes: ERR2221252.contigs.RAST.CDS.699, ERR2221252.contigs.RAST.CDS.3539, ERR2221252.contigs.RAST.CDS.3965, ERR2221252.contigs.RAST.CDS.904, ERR2221252.contigs.RAST.CDS.3995, ERR2221252.contigs.RAST.CDS.3529, ERR2221252.contigs.RAST.CDS.681, ERR2221252.contigs.RAST.CDS.3989, ERR2221252.contigs.RAST.CDS.3930

Subsystem: CoA synthesis